# De Novo Triacylglycerol Biosynthesis TG(22:0/i-17:0/a-25:0) (PW163220)

Organism: Bos taurus
Category: Metabolic
Propagated by homology from PW037542

## Reactions among these elements
1. Dihydroxyacetone phosphate + NADH => Glycerol 3-phosphate + NAD; enzyme: Glycerol-3-phosphate dehydrogenase [NAD(+)], cytoplasmic (GPD1)
2. Docosanoyl-CoA + Glycerol 3-phosphate => Coenzyme A + LysoPA(22:0/0:0); enzyme: Glycerol-3-phosphate acyltransferase (GNPAT)
3. LysoPA(22:0/0:0) + Isoheptadecanoyl-CoA => Coenzyme A + PA(22:0/i-17:0); enzyme: 1-Acyl-sn-glycerol-3-phosphate acyltransferase (AGPAT1)
4. PA(22:0/i-17:0) + Water => DG(22:0/i-17:0/0:0) + Phosphate; enzyme: Phosphatidate phosphatase
5. DG(22:0/i-17:0/0:0) + Anteisopentacosanoyl-CoA => TG(22:0/i-17:0/a-25:0) + Coenzyme A; enzyme: Diacylglycerol O-acyltransferase

## Proteins
Glycerol-3-phosphate dehydrogenase [NAD(+)], cytoplasmic (GPD1, Q5EA88)

## Metabolites
Anteisopentacosanoyl-CoA; Coenzyme A; DG(22:0/i-17:0/0:0); Dihydroxyacetone phosphate; Docosanoyl-CoA; Glycerol 3-phosphate; Hydrogen Ion; Isoheptadecanoyl-CoA; LysoPA(22:0/0:0); NAD; NADH; PA(22:0/i-17:0); Phosphate; TG(22:0/i-17:0/a-25:0); Water

## Description
A triglyceride (TG, triacylglycerol, TAG, or triacylglyceride) is an ester derived from glycerol and three fatty acids. Triglycerides are the main constituents of body fat in humans and other animals, as well as vegetable fat. They are also present in the blood to enable the bidirectional transference of adipose fat and blood glucose from the liver, and are a major component of human skin oils. (Wikipedia) De novo biosynthesis of triglycerides is also known as the phosphatidic acid pathway, and it is mainly associated with the liver and adipose tissue. All membrane-localized enzymes are coloured dark green in the image. First, dihydroxyacetone phosphate (or glycerone phosphate) from glycolysis is used by the cytosolic enzyme glycerol-3-phosphate dehydrogenase [NAD(+)] to synthesize sn-glycerol 3-phosphate. Second, the mitochondrial outer membrane enzyme glycerol-3-phosphate acyltransferase esterifies an acyl-group to the sn-1 position of sn-glycerol 3-phosphate to form 1-acyl-sn-glycerol 3-phosphate (lysophosphatidic acid or LPA). The next three steps are localized to the endoplasmic reticulum membrane. The enzyme 1-acyl-sn-glycerol-3-phosphate acyltransferase converts LPA into phosphatidic acid (1,2-diacyl-sn-glycerol 3-phosphate) by esterifying an acyl-group to the sn-2 position of the glycerol backbone. Next, magnesium-dependent phosphatidate phosphatase catalyzes the conversion of phosphatidic acid into diacylglycerol. Last, the enzyme diacylglycerol O-acyltransferase synthesizes triacylglycerol from diacylglycerol and a fatty acyl-CoA.